Metabolic pathways - Enterococcus faecium ATCC 8459 = NRRL B-2354 (part 1 of 4)
KEGG pathway efm01100
Organism: Enterococcus faecium ATCC 8459 = NRRL B-2354 (Prokaryotes > Bacteria > Bacilli > Enterococcus)
Derived from the reference map by orthology, which does not show that the pathway is active here.
Class: Pathway map

## Fatty acid biosynthesis, elongation (module M00083, complete in this genome)
1. Acetyl-[acyl-carrier protein] + Malonyl-[acyl-carrier protein] <=> Acetoacetyl-[acp]. Acetyl-[acyl-carrier protein] + Malonyl-[acyl-carrier protein] <=> Acetoacetyl-[acp] + CO2 + Acyl-carrier protein (R04355, EC 2.3.1.179). Catalysed by 3-oxoacyl-[acyl-carrier-protein] synthase II: M7W_1448.
2. Acetoacetyl-[acp] <=> (3R)-3-Hydroxybutanoyl-[acyl-carrier protein]. (3R)-3-Hydroxybutanoyl-[acyl-carrier protein] + NADP+ <=> Acetoacetyl-[acp] + NADPH + H+ (R04533, EC 1.1.1.100). Catalysed by 3-oxoacyl-[acyl-carrier protein] reductase: M7W_1447, M7W_351.
3. (3R)-3-Hydroxybutanoyl-[acyl-carrier protein] <=> But-2-enoyl-[acyl-carrier protein]. (3R)-3-Hydroxybutanoyl-[acyl-carrier protein] <=> But-2-enoyl-[acyl-carrier protein] + H2O (R04428, EC 4.2.1.59). Catalysed by 3-hydroxyacyl-[acyl-carrier-protein] dehydratase: M7W_1450, M7W_1804.
4. But-2-enoyl-[acyl-carrier protein] <=> Butyryl-[acp]. Butyryl-[acp] + NAD+ <=> But-2-enoyl-[acyl-carrier protein] + NADH + H+ (R04429, EC 1.3.1.9). Catalysed by enoyl-[acyl-carrier protein] reductase I: M7W_1803. Alternatively: Butyryl-[acp] + NADP+ <=> But-2-enoyl-[acyl-carrier protein] + NADPH + H+ (R04430, EC 1.3.1.10). Catalysed by enoyl-[acyl-carrier protein] reductase I: M7W_1803.
5. Butyryl-[acp] + Malonyl-[acyl-carrier protein] <=> 3-Oxohexanoyl-[acp]. Butyryl-[acp] + Malonyl-[acyl-carrier protein] <=> 3-Oxohexanoyl-[acp] + CO2 + Acyl-carrier protein (R04952, EC 2.3.1.179). Catalysed by 3-oxoacyl-[acyl-carrier-protein] synthase II: M7W_1448.
6. 3-Oxohexanoyl-[acp] <=> (3R)-3-Hydroxyhexanoyl-[acyl-carrier protein]. (3R)-3-Hydroxyhexanoyl-[acyl-carrier protein] + NADP+ <=> 3-Oxohexanoyl-[acp] + NADPH + H+ (R04953, EC 1.1.1.100). Catalysed by 3-oxoacyl-[acyl-carrier protein] reductase: M7W_1447, M7W_351.
7. (3R)-3-Hydroxyhexanoyl-[acyl-carrier protein] <=> trans-Hex-2-enoyl-[acp]. (3R)-3-Hydroxyhexanoyl-[acyl-carrier protein] <=> trans-Hex-2-enoyl-[acp] + H2O (R04954, EC 4.2.1.59). Catalysed by 3-hydroxyacyl-[acyl-carrier-protein] dehydratase: M7W_1450, M7W_1804.
8. trans-Hex-2-enoyl-[acp] <=> Hexanoyl-[acp]. Hexanoyl-[acp] + NAD+ <=> trans-Hex-2-enoyl-[acp] + NADH + H+ (R04955, EC 1.3.1.9). Catalysed by enoyl-[acyl-carrier protein] reductase I: M7W_1803. Alternatively: Hexanoyl-[acp] + NADP+ <=> trans-Hex-2-enoyl-[acp] + NADPH + H+ (R04956, EC 1.3.1.10). Catalysed by enoyl-[acyl-carrier protein] reductase I: M7W_1803.
9. Hexanoyl-[acp] + Malonyl-[acyl-carrier protein] <=> 3-Oxooctanoyl-[acp]. Hexanoyl-[acp] + Malonyl-[acyl-carrier protein] <=> 3-Oxooctanoyl-[acp] + CO2 + Acyl-carrier protein (R04957, EC 2.3.1.179). Catalysed by 3-oxoacyl-[acyl-carrier-protein] synthase II: M7W_1448.
10. 3-Oxooctanoyl-[acp] <=> (3R)-3-Hydroxyoctanoyl-[acyl-carrier protein]. (3R)-3-Hydroxyoctanoyl-[acyl-carrier protein] + NADP+ <=> 3-Oxooctanoyl-[acp] + NADPH + H+ (R04536, EC 1.1.1.100). Catalysed by 3-oxoacyl-[acyl-carrier protein] reductase: M7W_1447, M7W_351.
11. (3R)-3-Hydroxyoctanoyl-[acyl-carrier protein] <=> trans-Oct-2-enoyl-[acp]. (3R)-3-Hydroxyoctanoyl-[acyl-carrier protein] <=> trans-Oct-2-enoyl-[acp] + H2O (R04537, EC 4.2.1.59). Catalysed by 3-hydroxyacyl-[acyl-carrier-protein] dehydratase: M7W_1450, M7W_1804.
12. trans-Oct-2-enoyl-[acp] <=> Octanoyl-[acp]. Octanoyl-[acp] + NAD+ <=> trans-Oct-2-enoyl-[acp] + NADH + H+ (R04958, EC 1.3.1.9). Catalysed by enoyl-[acyl-carrier protein] reductase I: M7W_1803. Alternatively: Octanoyl-[acp] + NADP+ <=> trans-Oct-2-enoyl-[acp] + NADPH + H+ (R04959, EC 1.3.1.10). Catalysed by enoyl-[acyl-carrier protein] reductase I: M7W_1803.
13. Octanoyl-[acp] + Malonyl-[acyl-carrier protein] <=> 3-Oxodecanoyl-[acp]. Octanoyl-[acp] + Malonyl-[acyl-carrier protein] <=> 3-Oxodecanoyl-[acp] + CO2 + Acyl-carrier protein (R04960, EC 2.3.1.179). Catalysed by 3-oxoacyl-[acyl-carrier-protein] synthase II: M7W_1448.
14. 3-Oxodecanoyl-[acp] <=> (3R)-3-Hydroxydecanoyl-[acyl-carrier protein]. (3R)-3-Hydroxydecanoyl-[acyl-carrier protein] + NADP+ <=> 3-Oxodecanoyl-[acp] + NADPH (R04534, EC 1.1.1.100). Catalysed by 3-oxoacyl-[acyl-carrier protein] reductase: M7W_1447, M7W_351.
15. (3R)-3-Hydroxydecanoyl-[acyl-carrier protein] <=> trans-Dec-2-enoyl-[acp]. (3R)-3-Hydroxydecanoyl-[acyl-carrier protein] <=> trans-Dec-2-enoyl-[acp] + H2O (R04535, EC 4.2.1.59). Catalysed by 3-hydroxyacyl-[acyl-carrier-protein] dehydratase: M7W_1450, M7W_1804.
16. trans-Dec-2-enoyl-[acp] <=> Decanoyl-[acp]. Decanoyl-[acp] + NAD+ <=> trans-Dec-2-enoyl-[acp] + NADH + H+ (R04961, EC 1.3.1.9). Catalysed by enoyl-[acyl-carrier protein] reductase I: M7W_1803. Alternatively: Decanoyl-[acp] + NADP+ <=> trans-Dec-2-enoyl-[acp] + NADPH + H+ (R04962, EC 1.3.1.10). Catalysed by enoyl-[acyl-carrier protein] reductase I: M7W_1803.
17. Decanoyl-[acp] + Malonyl-[acyl-carrier protein] <=> 3-Oxododecanoyl-[acp]. Decanoyl-[acp] + Malonyl-[acyl-carrier protein] <=> 3-Oxododecanoyl-[acp] + CO2 + Acyl-carrier protein (R04963, EC 2.3.1.179). Catalysed by 3-oxoacyl-[acyl-carrier-protein] synthase II: M7W_1448.
18. 3-Oxododecanoyl-[acp] <=> (3R)-3-Hydroxydodecanoyl-[acyl-carrier protein]. (3R)-3-Hydroxydodecanoyl-[acyl-carrier protein] + NADP+ <=> 3-Oxododecanoyl-[acp] + NADPH + H+ (R04964, EC 1.1.1.100). Catalysed by 3-oxoacyl-[acyl-carrier protein] reductase: M7W_1447, M7W_351.
19. (3R)-3-Hydroxydodecanoyl-[acyl-carrier protein] <=> trans-Dodec-2-enoyl-[acp]. (3R)-3-Hydroxydodecanoyl-[acyl-carrier protein] <=> trans-Dodec-2-enoyl-[acp] + H2O (R04965, EC 4.2.1.59). Catalysed by 3-hydroxyacyl-[acyl-carrier-protein] dehydratase: M7W_1450, M7W_1804.
20. trans-Dodec-2-enoyl-[acp] <=> Dodecanoyl-[acyl-carrier protein]. Dodecanoyl-[acyl-carrier protein] + NAD+ <=> trans-Dodec-2-enoyl-[acp] + NADH + H+ (R04724, EC 1.3.1.9). Catalysed by enoyl-[acyl-carrier protein] reductase I: M7W_1803. Alternatively: Dodecanoyl-[acyl-carrier protein] + NADP+ <=> trans-Dodec-2-enoyl-[acp] + NADPH + H+ (R04725, EC 1.3.1.10). Catalysed by enoyl-[acyl-carrier protein] reductase I: M7W_1803.
21. Dodecanoyl-[acyl-carrier protein] + Malonyl-[acyl-carrier protein] <=> 3-Oxotetradecanoyl-[acp]. Dodecanoyl-[acyl-carrier protein] + Malonyl-[acyl-carrier protein] <=> 3-Oxotetradecanoyl-[acp] + CO2 + Acyl-carrier protein (R04726, EC 2.3.1.179). Catalysed by 3-oxoacyl-[acyl-carrier-protein] synthase II: M7W_1448.
22. 3-Oxotetradecanoyl-[acp] <=> (3R)-3-Hydroxytetradecanoyl-[acyl-carrier protein]. (3R)-3-Hydroxytetradecanoyl-[acyl-carrier protein] + NADP+ <=> 3-Oxotetradecanoyl-[acp] + NADPH + H+ (R04566, EC 1.1.1.100). Catalysed by 3-oxoacyl-[acyl-carrier protein] reductase: M7W_1447, M7W_351.
23. (3R)-3-Hydroxytetradecanoyl-[acyl-carrier protein] <=> trans-Tetradec-2-enoyl-[acp]. (3R)-3-Hydroxytetradecanoyl-[acyl-carrier protein] <=> trans-Tetradec-2-enoyl-[acp] + H2O (R04568, EC 4.2.1.59). Catalysed by 3-hydroxyacyl-[acyl-carrier-protein] dehydratase: M7W_1450, M7W_1804.
24. trans-Tetradec-2-enoyl-[acp] <=> Tetradecanoyl-[acp]. Tetradecanoyl-[acp] + NAD+ <=> trans-Tetradec-2-enoyl-[acp] + NADH + H+ (R04966, EC 1.3.1.9). Catalysed by enoyl-[acyl-carrier protein] reductase I: M7W_1803. Alternatively: Tetradecanoyl-[acp] + NADP+ <=> trans-Tetradec-2-enoyl-[acp] + NADPH + H+ (R04967, EC 1.3.1.10). Catalysed by enoyl-[acyl-carrier protein] reductase I: M7W_1803.
25. Tetradecanoyl-[acp] + Malonyl-[acyl-carrier protein] <=> 3-Oxohexadecanoyl-[acp]. Tetradecanoyl-[acp] + Malonyl-[acyl-carrier protein] <=> 3-Oxohexadecanoyl-[acp] + CO2 + Acyl-carrier protein (R04968, EC 2.3.1.179). Catalysed by 3-oxoacyl-[acyl-carrier-protein] synthase II: M7W_1448.
26. 3-Oxohexadecanoyl-[acp] <=> (3R)-3-Hydroxypalmitoyl-[acyl-carrier protein]. (3R)-3-Hydroxypalmitoyl-[acyl-carrier protein] + NADP+ <=> 3-Oxohexadecanoyl-[acp] + NADPH + H+ (R04543, EC 1.1.1.100). Catalysed by 3-oxoacyl-[acyl-carrier protein] reductase: M7W_1447, M7W_351.
27. (3R)-3-Hydroxypalmitoyl-[acyl-carrier protein] <=> trans-Hexadec-2-enoyl-[acp]. (3R)-3-Hydroxypalmitoyl-[acyl-carrier protein] <=> trans-Hexadec-2-enoyl-[acp] + H2O (R04544, EC 4.2.1.59). Catalysed by 3-hydroxyacyl-[acyl-carrier-protein] dehydratase: M7W_1450, M7W_1804.
28. trans-Hexadec-2-enoyl-[acp] <=> Hexadecanoyl-[acp]. Hexadecanoyl-[acp] + NAD+ <=> trans-Hexadec-2-enoyl-[acp] + NADH + H+ (R04969, EC 1.3.1.9). Catalysed by enoyl-[acyl-carrier protein] reductase I: M7W_1803. Alternatively: Hexadecanoyl-[acp] + NADP+ <=> trans-Hexadec-2-enoyl-[acp] + NADPH + H+ (R04970, EC 1.3.1.10). Catalysed by enoyl-[acyl-carrier protein] reductase I: M7W_1803.

## Glycolysis (Embden-Meyerhof pathway), glucose => pyruvate (module M00001, complete in this genome)
1. alpha-D-Glucose <=> alpha-D-Glucose 6-phosphate. ATP + alpha-D-Glucose <=> ADP + alpha-D-Glucose 6-phosphate (R01786, EC 2.7.1.2). Catalysed by glucokinase: M7W_1168.
2. alpha-D-Glucose 6-phosphate <=> D-Fructose 6-phosphate (R13199, EC 5.3.1.9). Catalysed by glucose-6-phosphate isomerase: M7W_1145.
3. D-Fructose 6-phosphate <=> D-Fructose 1,6-bisphosphate. ATP + D-Fructose 6-phosphate <=> ADP + D-Fructose 1,6-bisphosphate (R00756, EC 2.7.1.11). Catalysed by 6-phosphofructokinase 1: M7W_1476.
4. D-Fructose 1,6-bisphosphate <=> Glycerone phosphate + D-Glyceraldehyde 3-phosphate (R01068, EC 4.1.2.13). Catalysed by fructose-bisphosphate aldolase, class II: M7W_2171, M7W_2177, M7W_536.
5. Glycerone phosphate <=> D-Glyceraldehyde 3-phosphate. D-Glyceraldehyde 3-phosphate <=> Glycerone phosphate (R01015, EC 5.3.1.1). Catalysed by triosephosphate isomerase (TIM): M7W_936.
6. D-Glyceraldehyde 3-phosphate <=> 3-Phospho-D-glyceroyl phosphate. D-Glyceraldehyde 3-phosphate + Orthophosphate + NAD+ <=> 3-Phospho-D-glyceroyl phosphate + NADH + H+ (R01061, EC 1.2.1.12). Catalysed by glyceraldehyde 3-phosphate dehydrogenase (phosphorylating): M7W_1808, M7W_934.
7. 3-Phospho-D-glyceroyl phosphate <=> 3-Phospho-D-glycerate. ATP + 3-Phospho-D-glycerate <=> ADP + 3-Phospho-D-glyceroyl phosphate (R01512, EC 2.7.2.3). Catalysed by phosphoglycerate kinase: M7W_935.
8. 3-Phospho-D-glycerate <=> 2-Phospho-D-glycerate. 2-Phospho-D-glycerate <=> 3-Phospho-D-glycerate (R01518, EC 5.4.2.11). Catalysed by 2,3-bisphosphoglycerate-dependent phosphoglycerate mutase: M7W_1291, M7W_271.
9. 2-Phospho-D-glycerate <=> Phosphoenolpyruvate. 2-Phospho-D-glycerate <=> Phosphoenolpyruvate + H2O (R00658, EC 4.2.1.11). Catalysed by enolase 1/2/3: M7W_937.
10. Phosphoenolpyruvate <=> Pyruvate. ATP + Pyruvate <=> ADP + Phosphoenolpyruvate (R00200, EC 2.7.1.40). Catalysed by pyruvate kinase: M7W_1477.

## Deoxyribonucleotide biosynthesis, ADP/GDP/CDP/UDP => dATP/dGTP/dCTP/dUTP (module M00053, complete in this genome)
1. ADP <=> dADP. dADP + Thioredoxin disulfide + H2O <=> Thioredoxin + ADP (R02017, EC 1.17.4.1). Catalysed by ribonucleoside-diphosphate reductase alpha chain: M7W_2401, M7W_57; ribonucleoside-diphosphate reductase beta chain: M7W_2402.
2. dADP <=> dATP. ATP + dADP <=> ADP + dATP (R01137, EC 2.7.4.6). Catalysed by nucleoside-diphosphate kinase: M7W_803.
3. New starting compound: GDP <=> dGDP. dGDP + Thioredoxin disulfide + H2O <=> GDP + Thioredoxin (R02019, EC 1.17.4.1). Catalysed by ribonucleoside-diphosphate reductase alpha chain: M7W_2401, M7W_57; ribonucleoside-diphosphate reductase beta chain: M7W_2402.
4. dGDP <=> dGTP. ATP + dGDP <=> ADP + dGTP (R01857, EC 2.7.4.6). Catalysed by nucleoside-diphosphate kinase: M7W_803.
5. New starting compound: CDP <=> dCDP. dCDP + Thioredoxin disulfide + H2O <=> Thioredoxin + CDP (R02024, EC 1.17.4.1). Catalysed by ribonucleoside-diphosphate reductase alpha chain: M7W_2401, M7W_57; ribonucleoside-diphosphate reductase beta chain: M7W_2402.
6. dCDP <=> dCTP. ATP + dCDP <=> ADP + dCTP (R02326, EC 2.7.4.6). Catalysed by nucleoside-diphosphate kinase: M7W_803.
7. New starting compound: UDP <=> dUDP. dUDP + Thioredoxin disulfide + H2O <=> Thioredoxin + UDP (R02018, EC 1.17.4.1). Catalysed by ribonucleoside-diphosphate reductase alpha chain: M7W_2401, M7W_57; ribonucleoside-diphosphate reductase beta chain: M7W_2402.
8. dUDP <=> dUTP. ATP + dUDP <=> ADP + dUTP (R02331, EC 2.7.4.6). Catalysed by nucleoside-diphosphate kinase: M7W_803.

## Gluconeogenesis, oxaloacetate => fructose-6P (module M00003, complete in this genome)
1. Oxaloacetate <=> Phosphoenolpyruvate. ATP + Oxaloacetate <=> ADP + Phosphoenolpyruvate + CO2 (R00341, EC 4.1.1.49). Catalysed by phosphoenolpyruvate carboxykinase (ATP): M7W_668.
2. Phosphoenolpyruvate <=> 2-Phospho-D-glycerate. Reaction R00658 (M7W_937), as in step 9 of module M00001.
3. 2-Phospho-D-glycerate <=> 3-Phospho-D-glycerate. Reaction R01518 (M7W_1291, M7W_271), as in step 8 of module M00001.
4. 3-Phospho-D-glycerate <=> 3-Phospho-D-glyceroyl phosphate. Reaction R01512 (M7W_935), as in step 7 of module M00001.
5. 3-Phospho-D-glyceroyl phosphate <=> D-Glyceraldehyde 3-phosphate. Reaction R01061 (M7W_1808, M7W_934), as in step 6 of module M00001.
6. D-Glyceraldehyde 3-phosphate <=> Glycerone phosphate. Reaction R01015 (M7W_936), as in step 5 of module M00001.
7. Glycerone phosphate + D-Glyceraldehyde 3-phosphate <=> D-Fructose 1,6-bisphosphate. Reaction R01068 (M7W_2171, M7W_2177, M7W_536), as in step 4 of module M00001.
8. D-Fructose 1,6-bisphosphate <=> D-Fructose 6-phosphate. D-Fructose 1,6-bisphosphate + H2O <=> D-Fructose 6-phosphate + Orthophosphate (R00762, EC 3.1.3.11). Catalysed by fructose-1,6-bisphosphatase III: M7W_906.

## UDP-MurNAc biosynthesis, Fru-6P => UDP-MurNAc (module M00995, complete in this genome)
1. D-Fructose 6-phosphate <=> D-Glucosamine 6-phosphate. L-Glutamine + D-Fructose 6-phosphate <=> L-Glutamate + D-Glucosamine 6-phosphate (R00768, EC 2.6.1.16). Catalysed by glutamine---fructose-6-phosphate transaminase (isomerizing): M7W_1244.
2. D-Glucosamine 6-phosphate <=> alpha-D-Glucosamine 1-phosphate. alpha-D-Glucosamine 1-phosphate <=> D-Glucosamine 6-phosphate (R02060, EC 5.4.2.10). Catalysed by phosphoglucosamine mutase: M7W_1243.
3. alpha-D-Glucosamine 1-phosphate <=> N-Acetyl-alpha-D-glucosamine 1-phosphate. Acetyl-CoA + alpha-D-Glucosamine 1-phosphate <=> CoA + N-Acetyl-alpha-D-glucosamine 1-phosphate (R05332, EC 2.3.1.157). Catalysed by bifunctional UDP-N-acetylglucosamine pyrophosphorylase / glucosamine-1-phosphate N-acetyltransferase: M7W_2592.
4. N-Acetyl-alpha-D-glucosamine 1-phosphate <=> UDP-N-acetyl-alpha-D-glucosamine. UTP + N-Acetyl-alpha-D-glucosamine 1-phosphate <=> Diphosphate + UDP-N-acetyl-alpha-D-glucosamine (R00416, EC 2.7.7.23). Catalysed by bifunctional UDP-N-acetylglucosamine pyrophosphorylase / glucosamine-1-phosphate N-acetyltransferase: M7W_2592.
5. UDP-N-acetyl-alpha-D-glucosamine <=> UDP-N-acetyl-3-(1-carboxyvinyl)-D-glucosamine. Phosphoenolpyruvate + UDP-N-acetyl-alpha-D-glucosamine <=> UDP-N-acetyl-3-(1-carboxyvinyl)-D-glucosamine + Orthophosphate (R00660, EC 2.5.1.7). Catalysed by UDP-N-acetylglucosamine 1-carboxyvinyltransferase: M7W_2176, M7W_955.
6. UDP-N-acetyl-3-(1-carboxyvinyl)-D-glucosamine <=> UDP-N-acetylmuramate. UDP-N-acetylmuramate + NAD+ <=> UDP-N-acetyl-3-(1-carboxyvinyl)-D-glucosamine + NADH + H+ (R03191, EC 1.3.1.98). Catalysed by UDP-N-acetylmuramate dehydrogenase: M7W_846. Alternatively: UDP-N-acetylmuramate + NADP+ <=> UDP-N-acetyl-3-(1-carboxyvinyl)-D-glucosamine + NADPH + H+ (R03192, EC 1.3.1.98). Catalysed by UDP-N-acetylmuramate dehydrogenase: M7W_846.

## Pyrimidine deoxyribonucleotide biosynthesis, UDP => dTTP (module M00938, complete in this genome)
1. UDP <=> dUDP. Reaction R02018 (M7W_2401, M7W_57, M7W_2402), as in step 7 of module M00053.
2. dUDP <=> dUTP. Reaction R02331 (M7W_803), as in step 8 of module M00053.
3. dUTP <=> dUMP. dUTP + H2O <=> dUMP + Diphosphate (R02100, EC 3.6.1.23). Catalysed by dUTP diphosphatase: M7W_2620.
4. dUMP <=> dTMP. dUMP + 5,10-Methylenetetrahydrofolate <=> Dihydrofolate + dTMP (R02101, EC 2.1.1.45). Catalysed by thymidylate synthase: M7W_1628.
5. dTMP <=> dTDP. ATP + dTMP <=> ADP + dTDP (R02094, EC 2.7.4.9). Catalysed by dTMP kinase: M7W_2159.
6. dTDP <=> dTTP. ATP + dTDP <=> ADP + dTTP (R02093, EC 2.7.4.6). Catalysed by nucleoside-diphosphate kinase: M7W_803.

## Guanine ribonucleotide biosynthesis, IMP => GDP,GTP (module M00050, complete in this genome)
1. IMP <=> Xanthosine 5'-phosphate. IMP + NAD+ + H2O <=> Xanthosine 5'-phosphate + NADH + H+ (R01130, EC 1.1.1.205). Catalysed by IMP dehydrogenase: M7W_2703.
2. Xanthosine 5'-phosphate <=> GMP. ATP + Xanthosine 5'-phosphate + Ammonia <=> AMP + Diphosphate + GMP (R01230, EC 6.3.5.2). Catalysed by GMP synthase (glutamine-hydrolysing): M7W_256. Alternatively: ATP + Xanthosine 5'-phosphate + L-Glutamine + H2O <=> AMP + Diphosphate + GMP + L-Glutamate (R01231, EC 6.3.5.2). Catalysed by GMP synthase (glutamine-hydrolysing): M7W_256.
3. GMP <=> GDP. ATP + GMP <=> ADP + GDP (R00332, EC 2.7.4.8). Catalysed by guanylate kinase: M7W_1919, M7W_2582.
4. GDP <=> GTP. ATP + GDP <=> ADP + GTP (R00330, EC 2.7.4.6). Catalysed by nucleoside-diphosphate kinase: M7W_803.

## Pyrimidine ribonucleotide biosynthesis, UMP => UDP/UTP,CDP/CTP (module M00052, complete in this genome)
1. UMP <=> UDP. ATP + UMP <=> ADP + UDP (R00158, EC 2.7.4.22). Catalysed by uridylate kinase: M7W_1189.
2. UDP <=> UTP. ATP + UDP <=> ADP + UTP (R00156, EC 2.7.4.6). Catalysed by nucleoside-diphosphate kinase: M7W_803.
3. UTP <=> CTP. ATP + UTP + Ammonia <=> ADP + Orthophosphate + CTP (R00571, EC 6.3.4.2). Catalysed by CTP synthase: M7W_2179. Alternatively: ATP + UTP + L-Glutamine + H2O <=> ADP + Orthophosphate + CTP + L-Glutamate (R00573, EC 6.3.4.2). Catalysed by CTP synthase: M7W_2179.
4. CTP <=> CDP. ATP + CDP <=> ADP + CTP (R00570, EC 2.7.4.6). Catalysed by nucleoside-diphosphate kinase: M7W_803.

## Glucuronate degradation, glucuronate => pyruvate + glyceraldehyde-3P (module M00061, complete in this genome)
1. D-Glucuronate <=> D-Fructuronate (R01482, EC 5.3.1.12). Catalysed by glucuronate isomerase: M7W_2506.
2. D-Fructuronate <=> D-Mannonate. D-Mannonate + NAD+ <=> D-Fructuronate + NADH + H+ (R02454, EC 1.1.1.57). Catalysed by fructuronate reductase: M7W_1942.
3. D-Mannonate <=> 2-Dehydro-3-deoxy-D-gluconate. D-Mannonate <=> 2-Dehydro-3-deoxy-D-gluconate + H2O (R05606, EC 4.2.1.8). Catalysed by mannonate dehydratase: M7W_1941, M7W_1992.
4. 2-Dehydro-3-deoxy-D-gluconate <=> 2-Dehydro-3-deoxy-6-phospho-D-gluconate. ATP + 2-Dehydro-3-deoxy-D-gluconate <=> ADP + 2-Dehydro-3-deoxy-6-phospho-D-gluconate (R01541, EC 2.7.1.45). Catalysed by 2-dehydro-3-deoxygluconokinase: M7W_441.
5. 2-Dehydro-3-deoxy-6-phospho-D-gluconate <=> Pyruvate + D-Glyceraldehyde 3-phosphate. 2-Dehydro-3-deoxy-6-phospho-D-gluconate <=> D-Glyceraldehyde 3-phosphate + Pyruvate (R05605, EC 4.1.2.14). Catalysed by 2-dehydro-3-deoxyphosphogluconate aldolase / (4S)-4-hydroxy-2-oxoglutarate aldolase: M7W_440.

## Pentose phosphate pathway, oxidative phase, glucose-6P => ribulose-5P (module M00006, complete in this genome)
1. beta-D-Glucose 6-phosphate <=> D-Glucono-1,5-lactone 6-phosphate. beta-D-Glucose 6-phosphate + NADP+ <=> D-Glucono-1,5-lactone 6-phosphate + NADPH + H+ (R02736, EC 1.1.1.363, 1.1.1.49). Catalysed by glucose-6-phosphate 1-dehydrogenase: M7W_2095. Alternatively: beta-D-Glucose 6-phosphate + NAD+ <=> D-Glucono-1,5-lactone 6-phosphate + NADH + H+ (R10907, EC 1.1.1.363). Catalysed by glucose-6-phosphate 1-dehydrogenase: M7W_2095.
2. D-Glucono-1,5-lactone 6-phosphate <=> 6-Phospho-D-gluconate. D-Glucono-1,5-lactone 6-phosphate + H2O <=> 6-Phospho-D-gluconate (R02035, EC 3.1.1.31). Catalysed by 6-phosphogluconolactonase: M7W_2346.
3. 6-Phospho-D-gluconate <=> D-Ribulose 5-phosphate. 6-Phospho-D-gluconate + NADP+ <=> D-Ribulose 5-phosphate + CO2 + NADPH + H+ (R01528, EC 1.1.1.44). Catalysed by 6-phosphogluconate dehydrogenase: M7W_1481, M7W_2000. Alternatively: 6-Phospho-D-gluconate + NAD+ <=> D-Ribulose 5-phosphate + CO2 + NADH + H+ (R10221, EC 1.1.1.343). Catalysed by 6-phosphogluconate dehydrogenase: M7W_1481, M7W_2000.

## Ascorbate degradation, ascorbate => D-xylulose-5P (module M00550, complete in this genome)
1. Ascorbate <=> L-Ascorbate 6-phosphate. Protein N(pi)-phospho-L-histidine + Ascorbate <=> Protein histidine + L-Ascorbate 6-phosphate (R07671, EC 2.7.1.194). Catalysed by ascorbate PTS system EIIA or EIIAB component: M7W_1496, M7W_210; ascorbate PTS system EIIB component: M7W_1498, M7W_1888, M7W_199, M7W_209, M7W_533; ascorbate PTS system EIIC component: M7W_1497, M7W_1887, M7W_534.
2. L-Ascorbate 6-phosphate <=> 3-Dehydro-L-gulonate 6-phosphate. L-Ascorbate 6-phosphate + H2O <=> 3-Dehydro-L-gulonate 6-phosphate (R07677, EC 3.1.1.-). Catalysed by L-ascorbate 6-phosphate lactonase: M7W_1495.
3. 3-Dehydro-L-gulonate 6-phosphate <=> L-Xylulose 5-phosphate. 3-Dehydro-L-gulonate 6-phosphate + H+ <=> L-Xylulose 5-phosphate + CO2 (R07125, EC 4.1.1.85). Catalysed by 3-dehydro-L-gulonate-6-phosphate decarboxylase: M7W_1499.
4. L-Xylulose 5-phosphate <=> L-Ribulose 5-phosphate. L-Ribulose 5-phosphate <=> L-Xylulose 5-phosphate (R03244, EC 5.1.3.22). Catalysed by L-ribulose-5-phosphate 3-epimerase: M7W_1500.
5. L-Ribulose 5-phosphate <=> D-Xylulose 5-phosphate (R05850, EC 5.1.3.4). Catalysed by L-ribulose-5-phosphate 4-epimerase: M7W_1501, M7W_2352.

## Galacturonate degradation, bacteria, galacturonate => pyruvate + glyceraldehyde-3P (module M00631, complete in this genome)
1. D-Galacturonate <=> D-Tagaturonate (R01983, EC 5.3.1.12). Catalysed by glucuronate isomerase: M7W_2506.
2. D-Tagaturonate <=> D-Altronate. D-Altronate + NAD+ <=> D-Tagaturonate + NADH + H+ (R02555, EC 1.1.1.58). Catalysed by tagaturonate reductase: M7W_2504.
3. D-Altronate <=> 2-Dehydro-3-deoxy-D-gluconate. D-Altronate <=> 2-Dehydro-3-deoxy-D-gluconate + H2O (R01540, EC 4.2.1.7). Catalysed by altronate hydrolase: M7W_2505.
4. 2-Dehydro-3-deoxy-D-gluconate <=> 2-Dehydro-3-deoxy-6-phospho-D-gluconate. Reaction R01541 (M7W_441), as in step 4 of module M00061.
5. 2-Dehydro-3-deoxy-6-phospho-D-gluconate <=> Pyruvate + D-Glyceraldehyde 3-phosphate. Reaction R05605 (M7W_440), as in step 5 of module M00061.

## Adenine ribonucleotide biosynthesis, IMP => ADP,ATP (module M00049, complete in this genome)
1. IMP <=> N6-(1,2-Dicarboxyethyl)-AMP. GTP + IMP + L-Aspartate <=> GDP + Orthophosphate + N6-(1,2-Dicarboxyethyl)-AMP (R01135, EC 6.3.4.4). Catalysed by adenylosuccinate synthase: M7W_235.
2. N6-(1,2-Dicarboxyethyl)-AMP <=> AMP. N6-(1,2-Dicarboxyethyl)-AMP <=> Fumarate + AMP (R01083, EC 4.3.2.2). Catalysed by adenylosuccinate lyase: M7W_1703.
3. AMP <=> ADP. ATP + AMP <=> 2 ADP (R00127, EC 2.7.4.3). Catalysed by adenylate kinase: M7W_300.
4. ADP <=> ATP. ATP + NDP <=> ADP + Nucleoside triphosphate (R00331, EC 2.7.4.6). Catalysed by nucleoside-diphosphate kinase: M7W_803.

## C1-unit interconversion, prokaryotes (module M00140, complete in this genome)
1. Tetrahydrofolate <=> 5,10-Methylenetetrahydrofolate. 5,10-Methylenetetrahydrofolate + Glycine + H2O <=> Tetrahydrofolate + L-Serine (R00945, EC 2.1.2.1). Catalysed by glycine hydroxymethyltransferase: M7W_2313.
2. 5,10-Methylenetetrahydrofolate <=> 5,10-Methenyltetrahydrofolate. 5,10-Methylenetetrahydrofolate + NADP+ <=> 5,10-Methenyltetrahydrofolate + NADPH (R01220, EC 1.5.1.5). Catalysed by methylenetetrahydrofolate dehydrogenase (NADP+) / methenyltetrahydrofolate cyclohydrolase: M7W_2121.
3. 5,10-Methenyltetrahydrofolate <=> 10-Formyltetrahydrofolate. 5,10-Methenyltetrahydrofolate + H2O <=> 10-Formyltetrahydrofolate + H+ (R01655, EC 3.5.4.9). Catalysed by methylenetetrahydrofolate dehydrogenase (NADP+) / methenyltetrahydrofolate cyclohydrolase: M7W_2121.
4. 10-Formyltetrahydrofolate <=> Tetrahydrofolate. Tetrahydrofolate + Formate + ATP <=> ADP + Orthophosphate + 10-Formyltetrahydrofolate (R00943, EC 6.3.4.3). Catalysed by formate--tetrahydrofolate ligase: M7W_1851.

## Coenzyme A biosynthesis, pantothenate => CoA (module M00120, complete in this genome)
1. Pantothenate <=> D-4'-Phosphopantothenate. ATP + Pantothenate <=> ADP + D-4'-Phosphopantothenate (R03018, EC 2.7.1.33). Catalysed by type I pantothenate kinase: M7W_257.
2. D-4'-Phosphopantothenate <=> (R)-4'-Phosphopantothenoyl-L-cysteine. CTP + D-4'-Phosphopantothenate + L-Cysteine <=> CMP + Diphosphate + (R)-4'-Phosphopantothenoyl-L-cysteine (R04231, EC 6.3.2.5). Catalysed by phosphopantothenate---cysteine ligase (CTP): M7W_857.
3. (R)-4'-Phosphopantothenoyl-L-cysteine <=> Pantetheine 4'-phosphate. (R)-4'-Phosphopantothenoyl-L-cysteine <=> Pantetheine 4'-phosphate + CO2 (R03269, EC 4.1.1.36). Catalysed by phosphopantothenoylcysteine decarboxylase: M7W_856.
4. Pantetheine 4'-phosphate <=> Dephospho-CoA. ATP + Pantetheine 4'-phosphate <=> Diphosphate + Dephospho-CoA (R03035, EC 2.7.7.3). Catalysed by pantetheine-phosphate adenylyltransferase: M7W_1738.
5. Dephospho-CoA <=> CoA. ATP + Dephospho-CoA <=> ADP + CoA (R00130, EC 2.7.1.24). Catalysed by dephospho-CoA kinase: M7W_1306.

## Galactose degradation, Leloir pathway, galactose => alpha-D-glucose-1P (module M00632, complete in this genome)
1. D-Galactose <=> alpha-D-Galactose (R10619, EC 5.1.3.3). Catalysed by aldose 1-epimerase: M7W_581, M7W_611, M7W_655.
2. alpha-D-Galactose <=> alpha-D-Galactose 1-phosphate. ATP + alpha-D-Galactose <=> ADP + alpha-D-Galactose 1-phosphate (R01092, EC 2.7.1.6). Catalysed by galactokinase: M7W_654.
3. alpha-D-Galactose 1-phosphate + UDP-glucose <=> UDP-alpha-D-galactose + D-Glucose 1-phosphate. UDP-glucose + alpha-D-Galactose 1-phosphate <=> D-Glucose 1-phosphate + UDP-alpha-D-galactose (R00955, EC 2.7.7.12). Catalysed by UDPglucose--hexose-1-phosphate uridylyltransferase: M7W_1174.
4. UDP-alpha-D-galactose <=> UDP-glucose. UDP-glucose <=> UDP-alpha-D-galactose (R00291, EC 5.1.3.2). Catalysed by UDP-glucose 4-epimerase: M7W_1173, M7W_1407.

## Pyruvate oxidation, pyruvate => acetyl-CoA (module M00307, complete in this genome)
1. Pyruvate + Thiamin diphosphate => 2-(alpha-Hydroxyethyl)thiamine diphosphate. Pyruvate + Thiamin diphosphate <=> 2-(alpha-Hydroxyethyl)thiamine diphosphate + CO2 (R00014, EC 1.2.4.1, 2.2.1.6). Catalysed by pyruvate dehydrogenase E1 component subunit alpha: M7W_1723; pyruvate dehydrogenase E1 component subunit beta: M7W_1724; acetolactate synthase I/II/III large subunit: M7W_1128.
2. 2-(alpha-Hydroxyethyl)thiamine diphosphate + Enzyme N6-(lipoyl)lysine <=> [Dihydrolipoyllysine-residue acetyltransferase] S-acetyldihydrolipoyllysine + Thiamin diphosphate (R03270, EC 1.2.4.1). Catalysed by pyruvate dehydrogenase E1 component subunit alpha: M7W_1723; pyruvate dehydrogenase E1 component subunit beta: M7W_1724.
3. [Dihydrolipoyllysine-residue acetyltransferase] S-acetyldihydrolipoyllysine => Acetyl-CoA + Enzyme N6-(dihydrolipoyl)lysine. Acetyl-CoA + Enzyme N6-(dihydrolipoyl)lysine <=> CoA + [Dihydrolipoyllysine-residue acetyltransferase] S-acetyldihydrolipoyllysine (R02569, EC 2.3.1.12). Catalysed by pyruvate dehydrogenase E2 component (dihydrolipoyllysine-residue acetyltransferase): M7W_1725.
* Alternative to steps 1-3: Pyruvate <=> Acetyl-CoA. Pyruvate + CoA + NAD+ <=> Acetyl-CoA + CO2 + NADH + H+ (R00209, EC 1.2.1.104). Catalysed by pyruvate dehydrogenase E1 component subunit alpha: M7W_1723; pyruvate dehydrogenase E1 component subunit beta: M7W_1724; dihydrolipoyl dehydrogenase: M7W_1726; pyruvate dehydrogenase E2 component (dihydrolipoyllysine-residue acetyltransferase): M7W_1725. Alternatively: 2 Reduced ferredoxin + Acetyl-CoA + CO2 + 2 H+ <=> 2 Oxidized ferredoxin + Pyruvate + CoA (R01196, EC 1.2.7.1). Catalysed by pyruvate-ferredoxin/flavodoxin oxidoreductase: M7W_1240. Alternatively: Pyruvate + CoA + Oxidized flavodoxin <=> Acetyl-CoA + CO2 + Reduced flavodoxin (R10866, EC 1.2.8.1). Catalysed by pyruvate-ferredoxin/flavodoxin oxidoreductase: M7W_1240.
4. Enzyme N6-(dihydrolipoyl)lysine <=> Enzyme N6-(lipoyl)lysine. Enzyme N6-(dihydrolipoyl)lysine + NAD+ <=> Enzyme N6-(lipoyl)lysine + NADH + H+ (R07618, EC 1.8.1.4). Catalysed by dihydrolipoyl dehydrogenase: M7W_1726.

## dTDP-L-Rha biosynthesis, Glc-1P => dTDP-L-Rha (module M00793, complete in this genome)
1. D-Glucose 1-phosphate <=> dTDP-glucose. dTTP + D-Glucose 1-phosphate <=> Diphosphate + dTDP-glucose (R02328, EC 2.7.7.24). Catalysed by glucose-1-phosphate thymidylyltransferase: M7W_1387.
2. dTDP-glucose <=> dTDP-4-oxo-6-deoxy-D-glucose. dTDP-glucose <=> dTDP-4-oxo-6-deoxy-D-glucose + H2O (R06513, EC 4.2.1.46). Catalysed by dTDP-glucose 4,6-dehydratase: M7W_1389.
3. dTDP-4-oxo-6-deoxy-D-glucose <=> dTDP-4-dehydro-beta-L-rhamnose (R06514, EC 5.1.3.13). Catalysed by dTDP-4-dehydrorhamnose 3,5-epimerase: M7W_1388.
4. dTDP-4-dehydro-beta-L-rhamnose <=> dTDP-L-rhamnose. dTDP-L-rhamnose + NADP+ <=> dTDP-4-dehydro-beta-L-rhamnose + NADPH + H+ (R02777, EC 1.1.1.133). Catalysed by dTDP-4-dehydrorhamnose reductase: M7W_1390.

## C10-C20 isoprenoid biosynthesis, bacteria (module M00364, complete in this genome)
1. Dimethylallyl diphosphate + Isopentenyl diphosphate <=> Geranyl diphosphate. Dimethylallyl diphosphate + Isopentenyl diphosphate <=> Diphosphate + Geranyl diphosphate (R01658, EC 2.5.1.1). Catalysed by geranylgeranyl diphosphate synthase, type II: M7W_2118.
2. Geranyl diphosphate + Isopentenyl diphosphate <=> trans,trans-Farnesyl diphosphate. Geranyl diphosphate + Isopentenyl diphosphate <=> Diphosphate + trans,trans-Farnesyl diphosphate (R02003, EC 2.5.1.10). Catalysed by geranylgeranyl diphosphate synthase, type II: M7W_2118.
3. trans,trans-Farnesyl diphosphate + Isopentenyl diphosphate <=> Geranylgeranyl diphosphate. trans,trans-Farnesyl diphosphate + Isopentenyl diphosphate <=> Diphosphate + Geranylgeranyl diphosphate (R02061, EC 2.5.1.29). Catalysed by geranylgeranyl diphosphate synthase, type II: M7W_2118.

## Proline biosynthesis, glutamate => proline (module M00015, complete in this genome)
1. L-Glutamate <=> L-Glutamyl 5-phosphate. ATP + L-Glutamate <=> ADP + L-Glutamyl 5-phosphate (R00239, EC 2.7.2.11). Catalysed by glutamate 5-kinase: M7W_2621.
2. L-Glutamyl 5-phosphate <=> L-Glutamate 5-semialdehyde. L-Glutamate 5-semialdehyde + Orthophosphate + NADP+ <=> L-Glutamyl 5-phosphate + NADPH + H+ (R03313, EC 1.2.1.41). Catalysed by glutamate-5-semialdehyde dehydrogenase: M7W_2622.
3. L-Glutamate 5-semialdehyde <=> (S)-1-Pyrroline-5-carboxylate. L-Glutamate 5-semialdehyde <=> (S)-1-Pyrroline-5-carboxylate + H2O (R03314). Non-enzymatic.
